Flagellar assembly - Thalassotalea sp. PS06
KEGG pathway thap02040
Organism: Thalassotalea sp. PS06 (Prokaryotes > Bacteria > other Gammaproteobacteria > Thalassotalea)
Derived from the reference map by orthology, which does not show that the pathway is active here.
Class: Cellular Processes > Cell motility

[Genes]
FNC98_10930: hypothetical protein [K02389]
rpoD (FNC98_13620): RNA polymerase sigma factor RpoD [K03086]
FNC98_02410: RNA polymerase factor sigma-54 [K03092]
FNC98_10920: sigma-54-dependent Fis family transcriptional regulator [K10943]
